Cofactor and Prosthetic Group Biosynthesis in Megasphaera micronuciformis F0359
Subsystem of EMBL GEMs Megasphaera micronuciformis F0359, a genome-scale metabolic model of Megasphaera micronuciformis F0359. It holds 87 reactions and 63 genes.
The model file names no subsystems; reactions are grouped by the subsystem or pathway that their identifiers have in BiGG, VMH, KEGG or MetaCyc, so a group may be only a fragment of its pathway.

reaction | equation | compartment | EC | gene rule | PMID
4-aminobenzoate synthase | 4-amino-4-deoxychorismate => 4-Aminobenzoate + H+ + Pyruvate | cytosol | 4.1.3.38 | WP_006942365.1 | -
Dihydropteroate synthase | 4-Aminobenzoate + 6-hydroxymethyl-dihydropterin pyrophosphate => Dihydropteroate + Diphosphate | cytosol | 2.5.1.15 | WP_006942317.1 | -
Dihydrofolate synthase | ATP + Dihydropteroate + L-Glutamate => ADP + 7,8-Dihydrofolate + H+ + Phosphate | cytosol | 6.3.2.17 | WP_006942880.1 | -
Dihydrofolate reductase | 7,8-Dihydrofolate + H+ + NADPH <=> NADP+ + 5,6,7,8-Tetrahydrofolate | cytosol | 1.5.1.3 | WP_006940983.1 | -
1-deoxy-D-xylulose 5-phosphate synthase | Glyceraldehyde 3-phosphate + H+ + Pyruvate => CO2 + 1-deoxy-D-xylulose 5-phosphate | cytosol | 2.2.1.7 | WP_006941527.1 | -
1-deoxy-D-xylulose reductoisomerase | 1-deoxy-D-xylulose 5-phosphate + H+ + NADPH => 2-C-methyl-D-erythritol 4-phosphate + NADP+ | cytosol | 1.1.1.267 | - | -
2-C-methyl-D-erythritol 4-phosphate cytidylyltransferase | 2-C-methyl-D-erythritol 4-phosphate + CTP + H+ => 4-(cytidine 5'-diphospho)-2-C-methyl-D-erythritol + Diphosphate | cytosol | 2.7.7.60 | WP_040773834.1 | -
4-(cytidine 5'-diphospho)-2-C-methyl-D-erythritol kinase | 4-(cytidine 5'-diphospho)-2-C-methyl-D-erythritol + ATP => 2-phospho-4-(cytidine 5'-diphospho)-2-C-methyl-D-erythritol + ADP + H+ | cytosol | 2.7.1.148 | WP_006941989.1 | -
2-C-methyl-D-erythritol 2,4-cyclodiphosphate synthase | 2-phospho-4-(cytidine 5'-diphospho)-2-C-methyl-D-erythritol => 2-C-methyl-D-erythritol 2,4-cyclodiphosphate + CMP | cytosol | 4.6.1.12 | WP_040773834.1 | -
2C-methyl-D-erythritol 2,4 cyclodiphosphate dehydratase | 2-C-methyl-D-erythritol 2,4-cyclodiphosphate + NADH => 1-hydroxy-2-methyl-2-(E)-butenyl 4-diphosphate + H2O + NAD+ | cytosol | - | WP_006942512.1 | -
1-hydroxy-2-methyl-2-(E)-butenyl 4-diphosphate reductase (dmpp) | H+ + 1-hydroxy-2-methyl-2-(E)-butenyl 4-diphosphate + NADH => Dimethylallyl diphosphate + H2O + NAD+ | cytosol | 1.17.1.2 | WP_006942905.1 | -
Dimethylallyltranstransferase | Dimethylallyl diphosphate + Isopentenyl diphosphate => Geranyl diphosphate + Diphosphate | cytosol | 2.5.1.1 | WP_006943206.1 | -
Geranyltranstransferase | Geranyl diphosphate + Isopentenyl diphosphate => Farnesyl diphosphate + Diphosphate | cytosol | 2.5.1.10 | WP_006943206.1 | -
Octaprenyl pyrophosphate synthase | Farnesyl diphosphate + 5 Isopentenyl diphosphate => All-trans-Octaprenyl diphosphate + 5 Diphosphate | cytosol | 2.5.1.90 | - | -
1,4-dihydroxy-2-naphthoate octaprenyltransferase | 1,4-Dihydroxy-2-naphthoate + All-trans-Octaprenyl diphosphate => 2-Demethylmenaquinone 8 + CO2 + H+ + Diphosphate | cytosol | - | - | -
S-adenosylmethione:2-demethylmenaquinone methyltransferase | 2-Demethylmenaquinone 8 + S-Adenosyl-L-methionine => S-Adenosyl-L-homocysteine + H+ + Menaquinone 8 | cytosol | - | - | -
Undecaprenyl diphosphate synthase | Farnesyl diphosphate + 8 Isopentenyl diphosphate => 8 Diphosphate + Undecaprenyl diphosphate | cytosol | 2.5.1, 2.5.1.31, 2.5.1. | WP_006942509.1 | -
1-hydroxy-2-methyl-2-(E)-butenyl 4-diphosphate reductase (ipdp) | H+ + 1-hydroxy-2-methyl-2-(E)-butenyl 4-diphosphate + NADH => H2O + Isopentenyl diphosphate + NAD+ | cytosol | 1.17.1.2 | WP_006942905.1 | -
Thiazole phosphate synthesis | ATP + Dehydroglycine + 1-deoxy-D-xylulose 5-phosphate + H+ + IscS with bound sulfur + NADPH => 4-Methyl-5-(2-phosphoethyl)-thiazole + AMP + CO2 + 2 H2O + IscS sulfur acceptor protein + NADP+ + Diphosphate | cytosol | - | - | -
Thiamine-phosphate diphosphorylase | 2-Methyl-4-amino-5-hydroxymethylpyrimidine diphosphate + 4-Methyl-5-(2-phosphoethyl)-thiazole + H+ => Diphosphate + Thiamin monophosphate | cytosol | 2.5.1.3 | WP_006941804.1 or WP_006942386.1 | -
Thiamine-phosphate kinase | ATP + Thiamin monophosphate => ADP + Thiamine diphosphate | cytosol | 2.7.4.16 | WP_006941424.1 | -
Acidphosphatase | 2 H2O + Thiamine diphosphate => H+ + 2 Phosphate + Thiamin | cytosol | 3.1.3.2 | - | -
Thiamine kinase | ATP + Thiamin => ADP + H+ + Thiamin monophosphate | cytosol | 2.7.1.89 | WP_006941269.1 | -
ISC Cysteine desulfuration | L-Cysteine + IscS sulfur acceptor protein => L-Alanine + IscS with bound sulfur | cytosol | - | WP_040773600.1 | -
MoaD sulfuration (nadh, assumed) | IscS with bound sulfur + MoaD Protein with bound AMP + NADH => AMP + IscS sulfur acceptor protein + MoaD Protein with thiocarboxylate + NAD+ | cytosol | - | - | -
Molybdopterin synthase | Cyclic pyranopterin monophosphate + Cu2+ + 2 MoaD Protein with thiocarboxylate => 5 H+ + 2 MoaD Protein with carboxylate + Molybdopterin | cytosol | - | - | -
Molybdopterin synthase sulfurylase | ATP + H+ + MoaD Protein with carboxylate => MoaD Protein with bound AMP + Diphosphate | cytosol | - | WP_006941507.1 | -
Molybdopterin adenylyltransferase | ATP + H+ + Molybdopterin => Adenylated molybdopterin + Diphosphate | cytosol | 2.7.7.75 | WP_006943193.1 | -
Bis-molybdenum cofactor synthase | Molybdenum cofactor + Adenylated molybdopterin => AMP + Bis-molybdenum cofactor + Cu2+ | cytosol | - | WP_006941205.1 | -
Bis-molybdopterin guanine dinucleotide synthase (single GDP) | Bis-molybdenum cofactor + GTP + H+ => Bis-molybdopterin mono-guanine dinucleotide + Diphosphate | cytosol | - | WP_006941206.1 or WP_050777755.1 | -
Bis-molybdopterin guanine dinucleotide synthase | Bis-molybdopterin mono-guanine dinucleotide + GTP + H+ => Bis-molybdopterin guanine dinucleotide + Diphosphate | cytosol | - | WP_006941206.1 or WP_050777755.1 | -
Molybdenum cofactor synthase | 2 H+ + Molybdate + Adenylated molybdopterin => AMP + Cu2+ + H2O + Molybdenum cofactor | cytosol | - | WP_006941205.1 | -
4-amino-2-methyl-5-phosphomethylpyrimidine synthetase | 5-amino-1-(5-phospho-D-ribosyl)imidazole + H2O + NAD+ => 4-Amino-2-methyl-5-phosphomethylpyrimidine + 2 Formate + 3 H+ + NADH | cytosol | - | WP_040774046.1 | -
Phosphomethylpyrimidine kinase | 4-Amino-2-methyl-5-phosphomethylpyrimidine + ATP => 2-Methyl-4-amino-5-hydroxymethylpyrimidine diphosphate + ADP | cytosol | 2.7.4.7 | WP_006941296.1 or WP_006942386.1 | -
2-Methyl-4-amino-5-hydroxymethylpyrimidine diphosphatase | 2-Methyl-4-amino-5-hydroxymethylpyrimidine diphosphate + H2O => 4-Amino-2-methyl-5-phosphomethylpyrimidine + H+ + Phosphate | cytosol | - | WP_006943053.1 | -
Biotin synthase | Dethiobiotin + 2 Sulfur <=> Biotin + Hydrogen sulfide | cytosol | 2.8.1.6 | WP_006941323.1 | -
Cyclic pyranopterin monophosphate synthase | GTP + H2O => Cyclic pyranopterin monophosphate + Diphosphate | cytosol | 4.1.99.18 | WP_006941197.1 and WP_040773286.1 | -
3,4-Dihydroxy-2-butanone-4-phosphate synthase | D-Ribulose 5-phosphate => 3,4-dihydroxy-2-butanone 4-phosphate + Formate + H+ | cytosol | 4.1.99.12 | WP_006941928.1 | -
Riboflavin synthase | 4-(1-D-Ribitylamino)-5-aminouracil + 3,4-dihydroxy-2-butanone 4-phosphate => 6,7-Dimethyl-8-(1-D-ribityl)lumazine + 2 H2O + Phosphate | cytosol | 2.5.1.78 | WP_006942540.1 or (WP_006942540.1 and WP_006942541.1) | -
Riboflavin synthase | 2 6,7-Dimethyl-8-(1-D-ribityl)lumazine => 4-(1-D-Ribitylamino)-5-aminouracil + Riboflavin | cytosol | 2.5.1.9 | WP_006942540.1 or (WP_006942540.1 and WP_006942541.1) | -
Flavin reductase | H+ + NADPH + Riboflavin => NADP+ + Reduced riboflavin | cytosol | 1.5.1.41 | WP_006943219.1 | -
Flavin reductase (NAD) | H+ + NADH + Riboflavin => NAD+ + Reduced riboflavin | cytosol | 1.5.1.41 | WP_006943219.1 | -
Riboflavin kinase | ATP + Riboflavin => ADP + FMN + H+ | cytosol | 2.7.1.26 | WP_006942083.1 | -
FMN adenylyltransferase | ATP + FMN + H+ => FAD + Diphosphate | cytosol | 2.7.7.2 | WP_006942083.1 | -
FMN reductase | FMN + H+ + NADH => Reduced FMN + NAD+ | cytosol | 1.5.1.42 | WP_006940713.1 | -
Erythrose 4-phosphate dehydrogenase | D-Erythrose 4-phosphate + H2O + NAD+ <=> 4-Phospho-D-erythronate + 2 H+ + NADH | cytosol | 1.2.1.72 | WP_006943228.1 or WP_006943232.1 | -
Erythronate 4-phosphate (4per) dehydrogenase | 4-Phospho-D-erythronate + NAD+ <=> H+ + NADH + 2-Oxo-3-hydroxy-4-phosphobutanoate | cytosol | 1.1.1.290 | - | -
O-Phospho-4-hydroxy-L-threonine:2-oxoglutarate aminotransferase | L-Glutamate + 2-Oxo-3-hydroxy-4-phosphobutanoate <=> 2-Oxoglutarate + O-Phospho-4-hydroxy-L-threonine | cytosol | 2.6.1.52 | - | -
4-Hydroxy-L-threonine synthase | H2O + O-Phospho-4-hydroxy-L-threonine => 4-Hydroxy-L-threonine + Phosphate | cytosol | 4.2.3.1 | WP_006942486.1 | -
4-Hydroxy-L-threonine kinase | 4-Hydroxy-L-threonine + ATP => ADP + H+ + O-Phospho-4-hydroxy-L-threonine | cytosol | 2.7.1 | - | -
FAD reductase | FAD + H+ + NADH => FADH2 + NAD+ | cytosol | 1.5.1.45 | WP_006941889.1 | -
Glutathione oxidoreductase | Oxidized glutathione + H+ + NADPH <=> 2 Reduced glutathione + NADP+ | cytosol | 1.8.1.7 | WP_006942280.1 | -
GTP cyclohydrolase I | GTP + H2O => 2-Amino-4-hydroxy-6-(erythro-1,2,3-trihydroxypropyl)dihydropteridine triphosphate + Formate + H+ | cytosol | 3.5.4.16 | WP_006942187.1 or WP_006942189.1 or WP_006942316.1 | -
Dihydroneopterin triphosphate pyrophosphatase | 2-Amino-4-hydroxy-6-(erythro-1,2,3-trihydroxypropyl)dihydropteridine triphosphate + H2O => Dihydroneopterin monophosphate + H+ + Diphosphate | cytosol | 3.6.1.67 | WP_040773193.1 | -
Dihydroneopterin monophosphate dephosphorylase | Dihydroneopterin monophosphate + H2O => Dihydroneopterin + Phosphate | cytosol | 3.6.1.- | WP_040773193.1 | -
Dihydroneopterin aldolase reversible | Dihydroneopterin <=> 6-hydroxymethyl dihydropterin + Glycolaldehyde | cytosol | 4.1.2.25 | WP_006942318.1 | -
6-hydroxymethyl-dihydropterin pyrophosphokinase | 6-hydroxymethyl dihydropterin + ATP => 6-hydroxymethyl-dihydropterin pyrophosphate + AMP + H+ | cytosol | 2.7.6.3 | WP_006942319.1 | -
GTP cyclohydrolase II (25drapp) | GTP + 3 H2O => 2,5-Diamino-6-(ribosylamino)-4-(3H)-pyrimidinone 5'-phosphate + Formate + 2 H+ + Diphosphate | cytosol | 3.5.4.25 | - | -
Diaminohydroxyphosphoribosylaminopryrimidine deaminase (25drapp) | 2,5-Diamino-6-(ribosylamino)-4-(3H)-pyrimidinone 5'-phosphate + H+ + H2O => 5-Amino-6-(5'-phosphoribosylamino)uracil + Ammonium | cytosol | 3.5.4.26 | WP_040774033.1 | -
5-amino-6-(5-phosphoribosylamino)uracil reductase | 5-Amino-6-(5'-phosphoribosylamino)uracil + H+ + NADPH => 5-Amino-6-(5'-phosphoribitylamino)uracil + NADP+ | cytosol | 1.1.1.193 | WP_040774033.1 | -
Pyrimidine phosphatase | 5-Amino-6-(5'-phosphoribitylamino)uracil + H2O => 4-(1-D-Ribitylamino)-5-aminouracil + Phosphate | cytosol | 3.1.3.- | - | -
GTP diphosphokinase | ATP + GTP => AMP + Guanosine 3'-diphosphate 5'-triphosphate + H+ | cytosol | 2.7.6.5 | WP_006940671.1 or WP_006942828.1 | -
Guanosine 3'-diphosphate 5'-triphosphate 3'-diphosphatase | Guanosine 3'-diphosphate 5'-triphosphate + H2O => GTP + Diphosphate | cytosol | 3.1.7.2 | - | -
Hydroxyethylthiazole kinase | 4-Methyl-5-(2-hydroxyethyl)-thiazole + ATP => 4-Methyl-5-(2-phosphoethyl)-thiazole + ADP + H+ | cytosol | 2.7.1.50 | WP_006941889.1 or WP_006942418.1 | -
Hydroxymethylpyrimidine kinase (ATP) | 4-Amino-5-hydroxymethyl-2-methylpyrimidine + ATP => 4-Amino-2-methyl-5-phosphomethylpyrimidine + ADP + H+ | cytosol | 2.7.1.49 | WP_006941296.1 or WP_006942386.1 | -
3-methyl-2-oxobutanoate hydroxymethyltransferase | 3-Methyl-2-oxobutanoate + H2O + 5,10-Methylenetetrahydrofolate => 2-Dehydropantoate + 5,6,7,8-Tetrahydrofolate | cytosol | 2.1.2.11 | - | -
2-dehydropantoate 2-reductase | 2-Dehydropantoate + H+ + NADPH => NADP+ + (R)-Pantoate | cytosol | 1.1.1.169 | WP_006942439.1 | -
Pantothenate synthase | Beta-Alanine + ATP + (R)-Pantoate => AMP + H+ + (R)-Pantothenate + Diphosphate | cytosol | 6.3.2.1 | - | -
Pantothenate kinase | ATP + (R)-Pantothenate => D-4'-Phosphopantothenate + ADP + H+ | cytosol | 2.7.1.33 | WP_040773792.1 | -
Phosphopantothenate-cysteine ligase | D-4'-Phosphopantothenate + CTP + L-Cysteine => N-((R)-4-Phosphopantothenoyl)-L-cysteine + CMP + H+ + Diphosphate | cytosol | 6.3.2.5 | WP_006942553.1 | -
Phosphopantothenoylcysteine decarboxylase | N-((R)-4-Phosphopantothenoyl)-L-cysteine + H+ => CO2 + Pantetheine 4'-phosphate | cytosol | 4.1.1.36 | WP_006942553.1 | -
Pantetheine-phosphate adenylyltransferase | ATP + H+ + Pantetheine 4'-phosphate => Dephospho-CoA + Diphosphate | cytosol | 2.7.7.3 | WP_040774160.1 | -
Dephospho-CoA kinase | ATP + Dephospho-CoA => ADP + CoA + H+ | cytosol | 2.7.1.24 | WP_006942071.1 | -
NAD diphosphatase | H2O + NAD+ => AMP + 2 H+ + NMN | cytosol | 3.6.1.9 | WP_006942357.1 or WP_006942884.1 | -
Nicotinamide-nucleotide adenylyltransferase | ATP + H+ + NMN => NAD+ + Diphosphate | cytosol | 2.7.7.18 | WP_006942481.1 | -
NAD kinase | ATP + NAD+ => ADP + H+ + NADP+ | cytosol | 2.7.1.23 | WP_006943208.1 | -
Nicotinamidase | H2O + Nicotinamide => Nicotinate + Ammonium | cytosol | 3.5.1.19 | WP_006942056.1 or WP_040773911.1 | -
Nicotinic acid mononucleotide pyrophosphorylase | ATP + H2O + Nicotinate + 5-Phospho-alpha-D-ribose 1-diphosphate => ADP + Nicotinate D-ribonucleotide + Phosphate + Diphosphate | cytosol | 6.3.4.21 | WP_006942845.1 | -
Naphthoate synthase | O-Succinylbenzoyl-CoA => CoA + 1,4-Dihydroxy-2-naphthoate | cytosol | 4.1.3.36 | - | -
Tyrosine lyase | S-Adenosyl-L-methionine + NADPH + L-Tyrosine => P-Cresol + 5'-Deoxyadenosine + Dehydroglycine + H+ + L-Methionine + NADP+ | cytosol | 4.1.99.19 | WP_040773742.1 | -
5'-deoxyadenosine nuclosidase | 5'-Deoxyadenosine + H2O => 5'-deoxyribose + Adenine | cytosol | - | - | -
Iron-sulfur cluster damage (peroxide, spontaneous) | 2 [4Fe-4S] iron-sulfur cluster + 2 H+ + Hydrogen peroxide => 2 [3Fe-4S] damaged iron-sulfur cluster + 2 Fe3+ + 2 H2O | cytosol | - | none (spontaneous) | -
Iron-sulfur cluster repair | [3Fe-4S] damaged iron-sulfur cluster + Fe2+ => [4Fe-4S] iron-sulfur cluster | cytosol | - | WP_006941163.1 | -
Hypothetical enyme | H2O + Pyridoxamine 5'-phosphate => Phosphate + Pyridoxamine | cytosol | 3.1.3.74 | - | -
Pyridoxamine kinase | ATP + Pyridoxamine => ADP + H+ + Pyridoxamine 5'-phosphate | cytosol | 2.7.1.35 | WP_040773386.1 | -
Pyridoxal kinase | ATP + Pyridoxal => ADP + H+ + Pyridoxal 5'-phosphate | cytosol | 2.7.1.35 | WP_040773386.1 | -
Pyridoxal 5-phosphate phosphatase | H2O + Pyridoxal 5'-phosphate => Phosphate + Pyridoxal | cytosol | 3.1.3.74 | WP_006943053.1 | -